Histidine metabolism in Streptococcus salivarius JIM8777
Subsystem of AGORA2 Streptococcus salivarius JIM8777, a genome-scale metabolic model of Streptococcus salivarius JIM8777, version 2.01. It holds 13 reactions and 13 genes.

1. ATP phosphoribosyltransferase, EC 2.4.2.17
   ATP + 5-Phospho-alpha-D-ribose 1-diphosphate -> Diphosphate + 1-(5-Phosphoribosyl)-ATP  (cytosol)
   Genes: 347253.5.752_2.peg or 347253.5.753_1.peg

2. phosphoribosyl-ATP pyrophosphatase, EC 3.6.1.31
   Water + 1-(5-Phosphoribosyl)-ATP -> proton + Diphosphate + 1-(5-Phosphoribosyl)-AMP  (cytosol)
   Genes: 347253.5.760_4.peg

3. phosphoribosyl-AMP cyclohydrolase, EC 3.5.4.19
   Water + 1-(5-Phosphoribosyl)-AMP -> 1-(5-Phosphoribosyl)-5-[(5-phosphoribosylamino)methylideneamino]imidazole-4-carboxamide  (cytosol)
   Genes: 347253.5.759_5.peg

4. 1-(5-phosphoribosyl)-5-[(5-phosphoribosylamino)methylideneamino)imidazole-4-carboxamide isomerase, EC 5.3.1.16
   1-(5-Phosphoribosyl)-5-[(5-phosphoribosylamino)methylideneamino]imidazole-4-carboxamide <-> 5-[(5-phospho-1-deoxyribulos-1-ylamino)methylideneamino]-1-(5-phosphoribosyl)imidazole-4-carboxamide  (cytosol)
   Genes: 347253.5.757_6.peg

5. Imidazole-glycerol-3-phosphate synthase, EC 2.4.2.-
   L-glutamine + 5-[(5-phospho-1-deoxyribulos-1-ylamino)methylideneamino]-1-(5-phosphoribosyl)imidazole-4-carboxamide -> 5-Amino-1-(5-Phospho-D-ribosyl)imidazole-4-carboxamide + D-erythro-1-(Imidazol-4-yl)glycerol 3-phosphate + L-glutamate + proton  (cytosol)
   Genes: 347253.5.756_7.peg

6. imidazoleglycerol-phosphate dehydratase, EC 4.2.1.19
   D-erythro-1-(Imidazol-4-yl)glycerol 3-phosphate -> Water + 3-(Imidazol-4-yl)-2-oxopropyl phosphate  (cytosol)
   Genes: 347253.5.755_8.peg

7. Histidinol-phosphate aminotransferase (EC 2.6.1.9)
   2-Oxoglutarate + L-Histidinol phosphate <-> L-glutamate + 3-(Imidazol-4-yl)-2-oxopropyl phosphate  (cytosol)
   Genes: 347253.5.751_9.peg

8. formimidoylglutamase, EC 3.5.3.8
   N-Formimidoyl-L-glutamate + Water + proton -> Formamide + L-glutamate  (cytosol)
   Genes: g.26457.CDS.741

9. histidinol-phosphatase, EC 3.1.3.15
   Water + L-Histidinol phosphate -> L-Histidinol + hydrogenphosphate  (cytosol)
   Genes: 347253.5.748_11.peg

10. histidinol dehydrogenase, EC 1.1.1.23
   Water + L-Histidinol + 2 Nicotinamide adenine dinucleotide -> 3 proton + L-histidine + 2 Nicotinamide adenine dinucleotide - reduced  (cytosol)
   Genes: 347253.5.754_15.peg

11. Histidine Decarboxylase, EC 4.1.1.22, 4.1.1.28
   proton + L-histidine -> Carbon dioxide + Histamine  (cytosol)
   Genes: g.26457.CDS.395

12. L-histidinol:NAD+ oxidoreductase
   L-Histidinol + Nicotinamide adenine dinucleotide <-> proton + L-Histidinal + Nicotinamide adenine dinucleotide - reduced  (cytosol)
   Genes: g.26457.CDS.551 or g.26457.CDS.551

13. L-histidinal:NAD+ oxidoreductase
   Water + L-Histidinal + Nicotinamide adenine dinucleotide -> 2 proton + L-histidine + Nicotinamide adenine dinucleotide - reduced  (cytosol)
   Genes: g.26457.CDS.551 or g.26457.CDS.551